One subsystem of Prokaryote_Universal (emmamglass/reconstructor), a genome-scale metabolic model of an organism or community that the file does not name: 6 reactions.
The model file names no subsystems; reactions are grouped by the subsystem or pathway that their identifiers have in BiGG, VMH, KEGG or MetaCyc, so a group may be only a fragment of its pathway.

1. 3-Ketolactose galactohydrolase, EC 3.2.1.23
   H2O + 3-Ketolactose <-> beta-D-Glucose + 3-Keto-beta-D-galactose  (cytosol)

2. 3-Ketolactose galactohydrolase, EC 3.2.1.23
   H2O + 3-Ketolactose <-> beta-D-Glucose + 3-Keto-beta-D-galactose  (cytosol)

3. 3-Ketolactose Hydrolase, EC 3.2.1.23
   H2O + 3-Ketolactose <-> beta-D-Glucose + 3-Keto-beta-D-galactose  (cytosol)

4. rxn42621_c, EC 3.2.1.23
   H2O + 3-Ketolactose <-> D-Glucose + 3-Keto-beta-D-galactose  (cytosol)

5. rxn45925_c
   NADP + Galactose <-> NADPH + H+ + 3-Keto-beta-D-galactose  (cytosol)

6. rxn06315, EC 1.1.1.-
   NADPH + beta D-Galactose -> NADP + 3 H+ + 3-Keto-beta-D-galactose  (cytosol)

Subsystem: lactose degradation II